Fatty acid elongation in Arthrobacter phenanthrenivorans (strain DSM 18606 / JCM 16027 / LMG 23796 / Sphe3)
Subsystem of Path2Models BMID000000141893, a genome-scale metabolic model of Arthrobacter phenanthrenivorans (strain DSM 18606 / JCM 16027 / LMG 23796 / Sphe3). It holds 14 reactions and 14 genes.
The model assigns no subsystems; reactions are grouped by the KEGG pathway of their KEGG reaction, so a group may be only a fragment of its pathway. Arrows are two-way because the pipeline did not curate directions.

1. butanoyl-CoA:acetyl-CoA C-butanoyltransferase, EC 2.3.1.155, 2.3.1.16, 2.3.1.9
   CoA + 3-oxohexanoyl-CoA <-> acetyl-CoA(4-) + butanoyl-CoA  (intracellular)
   Genes: Asphe3_05390 or Asphe3_18290 or Asphe3_18660 or Asphe3_28310

2. (S)-Hydroxyhexanoyl-CoA hydro-lyase, EC 4.2.1.-, 4.2.1.17, 4.2.1.74
   H2O + trans-hex-2-enoyl-CoA <-> (S)-3-hydroxyhexanoyl-CoA  (intracellular)
   Genes: Asphe3_05230 or Asphe3_05250

3. (S)-Hydroxyoctanoyl-CoA hydro-lyase, EC 4.2.1.17, 4.2.1.74
   H2O + trans-oct-2-enoyl-CoA <-> (S)-3-hydroxyoctanoyl-CoA  (intracellular)
   Genes: Asphe3_05230 or Asphe3_05250

4. (S)-Hydroxydecanoyl-CoA hydro-lyase, EC 4.2.1.17, 4.2.1.74
   H2O + trans-dec-2-enoyl-CoA <-> (S)-3-hydroxydecanoyl-CoA  (intracellular)
   Genes: Asphe3_05230 or Asphe3_05250 or MetaCyc_GJHZ_523_MONOMER or MetaCyc_GJHZ_3445_MONOMER or MetaCyc_GJHZ_525_MONOMER or MetaCyc_GJHZ_3073_MONOMER or MetaCyc_GJHZ_3181_MONOMER

5. (S)-3-Hydroxydodecanoyl-CoA hydro-lyase, EC 4.2.1.17, 4.2.1.74
   H2O + trans-dodec-2-enoyl-CoA(4-) <-> (S)-3-hydroxylauroyl-CoA  (intracellular)
   Genes: Asphe3_05230 or Asphe3_05250

6. (S)-3-Hydroxytetradecanoyl-CoA hydro-lyase, EC 4.2.1.17, 4.2.1.74
   H2O + trans-tetradec-2-enoyl-CoA <-> (S)-3-hydroxytetradecanoyl-CoA  (intracellular)
   Genes: Asphe3_05230 or Asphe3_05250

7. (S)-3-Hydroxyhexadecanoyl-CoA hydro-lyase, EC 4.2.1.17, 4.2.1.74
   H2O + (E)-hexadec-2-enoyl-CoA <-> (S)-3-hydroxypalmitoyl-CoA  (intracellular)
   Genes: Asphe3_05230 or Asphe3_05250

8. hexadecanoyl-CoA:NADP+ trans-2-oxidoreductase, EC 1.3.1.38, 1.3.1.8
   H(+) + (E)-hexadec-2-enoyl-CoA + NADPH <-> NADP(+) + palmitoyl-CoA  (intracellular)
   Genes: Asphe3_18640

9. trans-Tetradec-2-enoyl-CoA reductase, EC 1.3.1.38, 1.3.1.8
   H(+) + NADPH + trans-tetradec-2-enoyl-CoA <-> myristoyl-CoA(4-) + NADP(+)  (intracellular)
   Genes: Asphe3_18640

10. trans-Dodec-2-enoyl-CoA reductase, EC 1.3.1.38, 1.3.1.8
   H(+) + NADPH + trans-dodec-2-enoyl-CoA(4-) <-> lauroyl-CoA(4-) + NADP(+)  (intracellular)
   Genes: Asphe3_18640

11. trans-Dec-2-enoyl-CoA reductase, EC 1.3.1.38, 1.3.1.8
   H(+) + trans-dec-2-enoyl-CoA + NADPH <-> decanoyl-CoA + NADP(+)  (intracellular)
   Genes: Asphe3_18640

12. trans-Oct-2-enoyl-CoA reductase, EC 1.3.1.38, 1.3.1.8
   H(+) + NADPH + trans-oct-2-enoyl-CoA <-> octanoyl-CoA(4-) + NADP(+)  (intracellular)
   Genes: Asphe3_18640

13. trans-Hex-2-enoyl-CoA reductase, EC 1.3.1.38, 1.3.1.8
   H(+) + NADPH + trans-hex-2-enoyl-CoA <-> NADP(+) + hexanoyl-CoA  (intracellular)
   Genes: Asphe3_18640

14. Palmitoyl-CoA hydrolase, EC 3.1.2.2, 3.1.2.22
   H2O + palmitoyl-CoA <-> H(+) + palmitate + CoA  (intracellular)
   Genes: Asphe3_22930 or Asphe3_15290

Genes: Asphe3_05390, Asphe3_18290, Asphe3_18660, Asphe3_28310, Asphe3_05230, Asphe3_05250, MetaCyc_GJHZ_523_MONOMER, MetaCyc_GJHZ_3445_MONOMER, MetaCyc_GJHZ_525_MONOMER, MetaCyc_GJHZ_3073_MONOMER, MetaCyc_GJHZ_3181_MONOMER, Asphe3_22930, Asphe3_15290, Asphe3_18640